MAG4 (Sahak212/metabolic_models): gondoate biosynthesis (anaerobic)
Organism: an organism or community that the file does not name
57 reactions and 10 genes.

reaction | equation | compartment | EC | gene rule | PMID
rxn05324_c0: Dodecanoyl-[acyl-carrier protein]:malonyl-CoA C-acyltransferase(decarboxylating, oxoacyl- and enoyl-reducing) | H+ + NADH + (2E)-Dodecenoyl-[acp] → NAD + Dodecanoyl-ACP | cytosol | 2.3.1.85, 2.3.1.86 | contig_1_38760_37165 or contig_2_708252_709670 or contig_2_866264_867715 or contig_3_343705_345117 or contig_4_751444_749849 or contig_4_18265_17351 | -
rxn05345_c0: dodecanoyl-[acyl-carrier-protein]:malonyl-[acyl-carrier-protein] C-acyltransferase (decarboxylating) | H+ + Dodecanoyl-ACP + Malonyl-acyl-carrierprotein- → CO2 + 3-oxotetradecanoyl-acp + ACP | cytosol | 2.3.1.85, 2.3.1.86 | contig_1_38760_37165 or contig_2_708252_709670 or contig_2_866264_867715 or contig_3_343705_345117 or contig_4_751444_749849 or contig_4_15291_14071 or contig_4_19267_18299 | -
rxn05342_c0: (3R)-3-Hydroxytetradecanoyl-[acyl-carrier-protein]:NADP+ oxidoreductase | NADP + HMA ⇌ H+ + NADPH + 3-oxotetradecanoyl-acp | cytosol | 2.3.1.85, 2.3.1.86 | contig_1_38760_37165 or contig_2_708252_709670 or contig_2_866264_867715 or contig_3_343705_345117 or contig_4_751444_749849 or contig_4_16378_15635 | -
rxn05329_c0: (3R)-3-Hydroxybutanoyl-[acyl-carrier-protein] hydro-lyase | (R)-3-Hydroxybutanoyl-[acyl-carrier protein] → H2O + But-2-enoyl-[acyl-carrier protein] | cytosol | 4.2.1.59, 4.2.1.58, 4.2.1.60, 4.2.1.61 | contig_4_1415080_1414658 | -
rxn05322_c0: Butyryl-[acyl-carrier protein]:malonyl-CoA C-acyltransferase(decarboxylating, oxoacyl- and enoyl-reducing) | H+ + NADH + But-2-enoyl-[acyl-carrier protein] → NAD + Butyryl-ACP | cytosol | 2.3.1.85, 2.3.1.86 | contig_1_38760_37165 or contig_2_708252_709670 or contig_2_866264_867715 or contig_3_343705_345117 or contig_4_751444_749849 or contig_4_18265_17351 | -
rxn05346_c0: butyryl-[acyl-carrier protein]:malonyl-[acyl-carrier-protein] C-acyltransferase (decarboxylating) | H+ + Butyryl-ACP + Malonyl-acyl-carrierprotein- → CO2 + 3-Oxohexanoyl-[acp] + ACP | cytosol | 2.3.1.85, 2.3.1.86 | contig_1_38760_37165 or contig_2_708252_709670 or contig_2_866264_867715 or contig_3_343705_345117 or contig_4_751444_749849 or contig_4_15291_14071 or contig_4_19267_18299 | -
rxn05337_c0: (3R)-3-Hydroxyhexanoyl-[acyl-carrier-protein]:NADP+ oxidoreductase | NADP + D-3-Hydroxyhexanoyl-[acp] ⇌ H+ + NADPH + 3-Oxohexanoyl-[acp] | cytosol | 2.3.1.85, 2.3.1.86 | contig_1_38760_37165 or contig_2_708252_709670 or contig_2_866264_867715 or contig_3_343705_345117 or contig_4_751444_749849 or contig_4_16378_15635 | -
rxn07981_c0: 3-hydroxyacyl-[acyl-carrier-protein] dehydratase (n-C4:0) | (R)-3-Hydroxyacyl-[acyl-carrier protein] ⇌ H2O + But-2-enoyl-[acyl-carrier protein] | cytosol | 4.2.1.59, 4.2.1.58, 4.2.1.60, 4.2.1.61 | contig_4_1415080_1414658 | -
rxn05330_c0: (3R)-3-Hydroxybutanoyl-[acyl-carrier-protein] hydro-lyase | D-3-Hydroxyhexanoyl-[acp] ⇌ H2O + (2E)-Hexenoyl-[acp] | cytosol | 2.3.1.85, 2.3.1.86 | contig_1_38760_37165 or contig_2_708252_709670 or contig_2_866264_867715 or contig_3_343705_345117 or contig_4_751444_749849 or contig_4_1415080_1414658 | -
rxn05326_c0: Hexanoyl-[acyl-carrier protein]:malonyl-CoA C-acyltransferase(decarboxylating, oxoacyl- and enoyl-reducing) | H+ + NADH + (2E)-Hexenoyl-[acp] → NAD + Hexanoyl-ACP | cytosol | 2.3.1.85, 2.3.1.86 | contig_1_38760_37165 or contig_2_708252_709670 or contig_2_866264_867715 or contig_3_343705_345117 or contig_4_751444_749849 or contig_4_18265_17351 | -
rxn05350_c0: hexanoyl-[acyl-carrier protein]:malonyl-[acyl-carrier-protein] C-acyltransferase (decarboxylating) | H+ + Hexanoyl-ACP + Malonyl-acyl-carrierprotein- → CO2 + 3-oxooctanoyl-acp + ACP | cytosol | 2.3.1.85, 2.3.1.86 | contig_1_38760_37165 or contig_2_708252_709670 or contig_2_866264_867715 or contig_3_343705_345117 or contig_4_751444_749849 or contig_4_15291_14071 or contig_4_19267_18299 | -
rxn05341_c0: (3R)-3-Hydroxyoctanoyl-[acyl-carrier-protein]:NADP+ oxidoreductase | NADP + (R)-3-Hydroxyoctanoyl-[acyl-carrier protein] ⇌ H+ + NADPH + 3-oxooctanoyl-acp | cytosol | 2.3.1.85, 2.3.1.86 | contig_1_38760_37165 or contig_2_708252_709670 or contig_2_866264_867715 or contig_3_343705_345117 or contig_4_751444_749849 or contig_4_16378_15635 | -
rxn05332_c0: (3R)-3-Hydroxypalmitoyl-[acyl-carrier-protein] hydro-lyase | R-3-hydroxypalmitoyl-acyl-carrierprotein- ⇌ H2O + (2E)-Hexadecenoyl-[acp] | cytosol | 2.3.1.85, 2.3.1.86 | contig_1_38760_37165 or contig_2_708252_709670 or contig_2_866264_867715 or contig_3_343705_345117 or contig_4_751444_749849 or contig_4_1415080_1414658 | -
rxn05328_c0: Hexadecanoyl-[acyl-carrier protein]:malonyl-CoA C-acyltransferase(decarboxylating, oxoacyl- and enoyl-reducing) | H+ + NADH + (2E)-Hexadecenoyl-[acp] → NAD + hexadecanoyl-acp | cytosol | 2.3.1.85, 2.3.1.86 | contig_1_38760_37165 or contig_2_708252_709670 or contig_2_866264_867715 or contig_3_343705_345117 or contig_4_751444_749849 or contig_4_18265_17351 | -
rxn08392_c0: trans hexadecenoyl-[acp] reductase | H+ + NADH + (2E)-Hexadecenoyl-[acp] → NAD + Palmitoyl-ACP | cytosol | 1.3.1.9 | contig_4_18265_17351 | -
rxn08001_c0: 3-oxoacyl-[acyl-carrier-protein] synthase (n-C18:0) | H+ + Malonyl-acyl-carrierprotein- + Palmitoyl-ACP → CO2 + ACP + 3-Oxooctadecanoyl-[acyl-carrier protein] | cytosol | 2.3.1.179, 2.3.1.41 | contig_4_15291_14071 | -
rxn07992_c0: 3-oxoacyl-[acyl-carrier-protein] reductase (n-C18:0) | H+ + NADPH + 3-Oxooctadecanoyl-[acyl-carrier protein] ⇌ NADP + R-3-Hydroxyoctadecanoyl-acyl-carrierprotein- | cytosol | 1.1.1.100 | contig_4_16378_15635 | -
rxn07979_c0: 3-hydroxyacyl-[acyl-carrier-protein] dehydratase (n-C18:0) | R-3-Hydroxyoctadecanoyl-acyl-carrierprotein- → H2O + trans-octadec-2-enoyl-[acyl-carrier protein] | cytosol | 4.2.1.59, 4.2.1.58, 4.2.1.60, 4.2.1.61 | contig_4_1415080_1414658 | -
rxn05334_c0: (3R)-3-Hydroxybutanoyl-[acyl-carrier-protein] hydro-lyase | (R)-3-Hydroxyoctanoyl-[acyl-carrier protein] → H2O + (2E)-Octenoyl-[acp] | cytosol | 2.3.1.85, 2.3.1.86 | contig_1_38760_37165 or contig_2_708252_709670 or contig_2_866264_867715 or contig_3_343705_345117 or contig_4_751444_749849 or contig_4_1415080_1414658 | -
rxn05325_c0: Octanoyl-[acyl-carrier protein]:malonyl-CoA C-acyltransferase(decarboxylating, oxoacyl- and enoyl-reducing) | H+ + NADH + (2E)-Octenoyl-[acp] → NAD + Octanoyl-ACP | cytosol | 2.3.1.85, 2.3.1.86 | contig_1_38760_37165 or contig_2_708252_709670 or contig_2_866264_867715 or contig_3_343705_345117 or contig_4_751444_749849 or contig_4_18265_17351 | -
rxn05343_c0: Octanoyl-[acyl-carrier protein]:malonyl-[acyl-carrier-protein] C-acyltransferase (decarboxylating) | H+ + Octanoyl-ACP + Malonyl-acyl-carrierprotein- → CO2 + 3-oxodecanoyl-acp + ACP | cytosol | 2.3.1.85, 2.3.1.86 | contig_1_38760_37165 or contig_2_708252_709670 or contig_2_866264_867715 or contig_3_343705_345117 or contig_4_751444_749849 or contig_4_15291_14071 or contig_4_19267_18299 | -
rxn05338_c0: (3R)-3-Hydroxydecanoyl-[acyl-carrier-protein]:NADP+ oxidoreductase | H+ + NADPH + 3-oxodecanoyl-acp → NADP + (R)-3-Hydroxydecanoyl-[acyl-carrier protein] | cytosol | 2.3.1.85, 2.3.1.86 | contig_1_38760_37165 or contig_2_708252_709670 or contig_2_866264_867715 or contig_3_343705_345117 or contig_4_751444_749849 or contig_4_16378_15635 | -
rxn05333_c0: (3R)-3-Hydroxybutanoyl-[acyl-carrier-protein] hydro-lyase | (R)-3-Hydroxydecanoyl-[acyl-carrier protein] ⇌ H2O + (2E)-Decenoyl-[acp] | cytosol | 2.3.1.85, 2.3.1.86 | contig_1_38760_37165 or contig_2_708252_709670 or contig_2_866264_867715 or contig_3_343705_345117 or contig_4_751444_749849 or contig_4_1415080_1414658 | -
rxn05327_c0: Decanoyl-[acyl-carrier protein]:malonyl-CoA C-acyltransferase(decarboxylating, oxoacyl- and enoyl-reducing) | H+ + NADH + (2E)-Decenoyl-[acp] → NAD + Decanoyl-ACP | cytosol | 2.3.1.85, 2.3.1.86 | contig_1_38760_37165 or contig_2_708252_709670 or contig_2_866264_867715 or contig_3_343705_345117 or contig_4_751444_749849 or contig_4_18265_17351 | -
rxn05348_c0: Decanoyl-[acyl-carrier protein]:malonyl-[acyl-carrier-protein] C-acyltransferase (decarboxylating) | H+ + Decanoyl-ACP + Malonyl-acyl-carrierprotein- → CO2 + 3-oxododecanoyl-acp + ACP | cytosol | 2.3.1.85, 2.3.1.86 | contig_1_38760_37165 or contig_2_708252_709670 or contig_2_866264_867715 or contig_3_343705_345117 or contig_4_751444_749849 or contig_4_15291_14071 or contig_4_19267_18299 | -
rxn05340_c0: (3R)-3-Hydroxydodecanoyl-[acyl-carrier-protein]:NADP+ oxidoreductase | NADP + D-3-Hydroxydodecanoyl-[acp] ⇌ H+ + NADPH + 3-oxododecanoyl-acp | cytosol | 2.3.1.85, 2.3.1.86 | contig_1_38760_37165 or contig_2_708252_709670 or contig_2_866264_867715 or contig_3_343705_345117 or contig_4_751444_749849 or contig_4_16378_15635 | -
rxn05335_c0: (3R)-3-Hydroxypalmitoyl-[acyl-carrier-protein] hydro-lyase | HMA ⇌ H2O + (2E)-Tetradecenoyl-[acp] | cytosol | 2.3.1.85, 2.3.1.86 | contig_1_38760_37165 or contig_2_708252_709670 or contig_2_866264_867715 or contig_3_343705_345117 or contig_4_751444_749849 or contig_4_1415080_1414658 | -
rxn05323_c0: Tetradecanoyl-[acyl-carrier protein]:malonyl-CoA C-acyltransferase(decarboxylating, oxoacyl- and enoyl-reducing) | H+ + NADH + (2E)-Tetradecenoyl-[acp] → NAD + Myristoyl-ACP | cytosol | 2.3.1.85, 2.3.1.86 | contig_1_38760_37165 or contig_2_708252_709670 or contig_2_866264_867715 or contig_3_343705_345117 or contig_4_751444_749849 or contig_4_18265_17351 | -
rxn05344_c0: Tetradecanoyl-[acyl-carrier protein]:malonyl-[acyl-carrier-protein] C-acyltransferase (decarboxylating) | H+ + Myristoyl-ACP + Malonyl-acyl-carrierprotein- → CO2 + 3-oxohexadecanoyl-acp + ACP | cytosol | 2.3.1.85, 2.3.1.86 | contig_1_38760_37165 or contig_2_708252_709670 or contig_2_866264_867715 or contig_3_343705_345117 or contig_4_751444_749849 or contig_4_15291_14071 or contig_4_19267_18299 | -
rxn05336_c0: (3R)-3-Hydroxypalmitoyl-[acyl-carrier-protein]:NADP+ oxidoreductase | NADP + R-3-hydroxypalmitoyl-acyl-carrierprotein- ⇌ H+ + NADPH + 3-oxohexadecanoyl-acp | cytosol | 2.3.1.85, 2.3.1.86 | contig_1_38760_37165 or contig_2_708252_709670 or contig_2_866264_867715 or contig_3_343705_345117 or contig_4_751444_749849 or contig_4_16378_15635 | -
rxn05339_c0: (3R)-3-Hydroxybutanoyl-[acyl-carrier protein]:NADP+ oxidoreductase | NADP + (R)-3-Hydroxybutanoyl-[acyl-carrier protein] ⇌ H+ + NADPH + Acetoacetyl-ACP | cytosol | 2.3.1.85, 2.3.1.86 | contig_1_38760_37165 or contig_2_708252_709670 or contig_2_866264_867715 or contig_3_343705_345117 or contig_4_751444_749849 or contig_4_16378_15635 | -
rxn05994_c0: acyl-[acyl-carrier-protein]:NAD+ oxidoreductase | H+ + NADH + trans-2,3-Dehydroacyl-[acyl-carrier protein] → NAD + Acyl-[acyl-carrier protein] | cytosol | 1.3.1.9 | contig_4_18265_17351 | -
rxn06698_c0: (3R)-3-Hydroxypalmitoyl-[acyl-carrier protein] hydro-lyase | R-3-hydroxypalmitoyl-acyl-carrierprotein- ⇌ H2O + 2-Hexadecenoyl-[acyl-carrier protein] | cytosol | 4.2.1.59, 4.2.1.58, 4.2.1.60, 4.2.1.61 | contig_4_1415080_1414658 | -
rxn07579_c0: rxn07579 | H+ + NADH + (2E)-Octadecenoyl-[acp] → NAD + Stearoyl-[acyl-carrier protein] | cytosol | 1.3.1.9 | contig_4_18265_17351 | -
rxn07997_c0: 3-oxoacyl-[acyl-carrier-protein] synthase (n-C12:1) | H+ + Malonyl-acyl-carrierprotein- + cis-dec-3-enoyl-[acyl-carrier protein] → CO2 + ACP + 3-oxo-cis-dodec-5-enoyl-[acyl-carrier protein] | cytosol | 2.3.1.179, 2.3.1.41 | contig_4_15291_14071 | -
rxn07987_c0: 3-oxoacyl-[acyl-carrier-protein] reductase (n-C12:1) | H+ + NADPH + 3-oxo-cis-dodec-5-enoyl-[acyl-carrier protein] ⇌ NADP + (R)-3-hydroxy-cis-dodec-5-enoyl-[acyl-carrier protein] | cytosol | 1.1.1.100 | contig_4_16378_15635 | -
rxn07976_c0: 3-hydroxyacyl-[acyl-carrier-protein] dehydratase (n-C12:1) | (R)-3-hydroxy-cis-dodec-5-enoyl-[acyl-carrier protein] → H2O + trans-3-cis-5-dodecenoyl-[acyl-carrier protein] | cytosol | 4.2.1.59, 4.2.1.58, 4.2.1.60, 4.2.1.61 | contig_4_1415080_1414658 | -
rxn08386_c0: enoyl-[acyl-carrier-protein] reductase (NADH) (n-C12:1) | H+ + NADH + trans-3-cis-5-dodecenoyl-[acyl-carrier protein] ⇌ NAD + cis-dodec-5-enoyl-[acyl-carrier protein] | cytosol | 1.3.1.9 | contig_4_18265_17351 | -
rxn07998_c0: 3-oxoacyl-[acyl-carrier-protein] synthase (n-C14:1) | H+ + Malonyl-acyl-carrierprotein- + cis-dodec-5-enoyl-[acyl-carrier protein] → CO2 + ACP + 3-oxo-cis-myristol-7-eoyl-[acyl-carrier protein] | cytosol | 2.3.1.179, 2.3.1.41 | contig_4_15291_14071 | -
rxn07989_c0: 3-oxoacyl-[acyl-carrier-protein] reductase (n-C14:1) | H+ + NADPH + 3-oxo-cis-myristol-7-eoyl-[acyl-carrier protein] ⇌ NADP + (R)-3-hydroxy-cis-myristol-7-eoyl-[acyl-carrier protein] | cytosol | 1.1.1.100 | contig_4_16378_15635 | -
rxn07977_c0: 3-hydroxyacyl-[acyl-carrier-protein] dehydratase (n-C14:1) | (R)-3-hydroxy-cis-myristol-7-eoyl-[acyl-carrier protein] → H2O + trans-3-cis-7-myristoleoyl-[acyl-carrier protein] | cytosol | 4.2.1.59, 4.2.1.58, 4.2.1.60, 4.2.1.61 | contig_4_1415080_1414658 | -
rxn08390_c0: enoyl-[acyl-carrier-protein] reductase (NADH) (n-C14:1) | H+ + NADH + trans-3-cis-7-myristoleoyl-[acyl-carrier protein] ⇌ NAD + Tetradecenoyl-ACP | cytosol | 1.3.1.9 | contig_4_18265_17351 | -
rxn08000_c0: 3-oxoacyl-[acyl-carrier-protein] synthase (n-C16:1) | H+ + Malonyl-acyl-carrierprotein- + Tetradecenoyl-ACP → CO2 + ACP + 3-oxo-cis-palm-9-eoyl-[acyl-carrier protein] | cytosol | 2.3.1.179, 2.3.1.41 | contig_4_15291_14071 | -
rxn07991_c0: 3-oxoacyl-[acyl-carrier-protein] reductase (n-C16:1) | H+ + NADPH + 3-oxo-cis-palm-9-eoyl-[acyl-carrier protein] ⇌ NADP + (R)-3-hydroxy-cis-palm-9-eoyl-[acyl-carrier protein] | cytosol | 1.1.1.100 | contig_4_16378_15635 | -
rxn07978_c0: 3-hydroxyacyl-[acyl-carrier-protein] dehydratase (n-C16:1) | (R)-3-hydroxy-cis-palm-9-eoyl-[acyl-carrier protein] → H2O + trans-3-cis-9-palmitoleoyl-[acyl-carrier protein] | cytosol | 4.2.1.59, 4.2.1.58, 4.2.1.60, 4.2.1.61 | contig_4_1415080_1414658 | -
rxn08394_c0: enoyl-[acyl-carrier-protein] reductase (NADH) (n-C16:1) | H+ + NADH + trans-3-cis-9-palmitoleoyl-[acyl-carrier protein] ⇌ NAD + Hexadecenoyl-ACP | cytosol | 1.3.1.9 | contig_4_18265_17351 | -
rxn08002_c0: 3-oxoacyl-[acyl-carrier-protein] synthase (n-C18:1) | H+ + Malonyl-acyl-carrierprotein- + Hexadecenoyl-ACP → CO2 + ACP + 3-oxo-cis-vacc-11-enoyl-[acyl-carrier protein] | cytosol | 2.3.1.179, 2.3.1.41 | contig_4_15291_14071 | -
rxn07993_c0: 3-oxoacyl-[acyl-carrier-protein] reductase (n-C18:1) | H+ + NADPH + 3-oxo-cis-vacc-11-enoyl-[acyl-carrier protein] ⇌ NADP + (R)-3-hydroxy-cis-vacc-11-enoyl-[acyl-carrier protein] | cytosol | 1.1.1.100 | contig_4_16378_15635 | -
rxn07980_c0: 3-hydroxyacyl-[acyl-carrier-protein] dehydratase (n-C18:1) | (R)-3-hydroxy-cis-vacc-11-enoyl-[acyl-carrier protein] → H2O + trans-3-cis-11-vacceoyl-[acyl-carrier protein] | cytosol | 4.2.1.59, 4.2.1.58, 4.2.1.60, 4.2.1.61 | contig_4_1415080_1414658 | -
rxn08398_c0: enoyl-[acyl-carrier-protein] reductase (NADH) (n-C18:1) | H+ + NADH + trans-3-cis-11-vacceoyl-[acyl-carrier protein] ⇌ NAD + Octadecenoyl-ACP | cytosol | 1.3.1.9 | contig_4_18265_17351 | -
rxn13667_c0: b-ketoacyl synthetase (Iso-C14:0) | 12 H+ + 8 NADPH + 4 Malonyl-acyl-carrierprotein- + Iso-C6:0 ACP → 4 H2O + 4 CO2 + 8 NADP + 4 ACP + Iso-C14:0 ACP | cytosol | 2.3.1.179, 2.3.1.41 | contig_4_15291_14071 | -
rxn13668_c0: b-ketoacyl synthetase (Iso-C15:0) | 12 H+ + 8 NADPH + 4 Malonyl-acyl-carrierprotein- + Iso-C7:0 ACP → 4 H2O + 4 CO2 + 8 NADP + 4 ACP + iso-C15:0 ACP | cytosol | 2.3.1.179, 2.3.1.41 | contig_4_15291_14071 | -
rxn13669_c0: b-ketoacyl synthetase (C15:0) | 15 H+ + 10 NADPH + 5 Malonyl-acyl-carrierprotein- + Fatty Acid (n-C5:0 ACP) → 5 H2O + 5 CO2 + 10 NADP + 5 ACP + pentadecanoyl-ACP (n-C15:0ACP) | cytosol | 2.3.1.179, 2.3.1.41 | contig_4_15291_14071 | -
rxn13671_c0: b-ketoacyl synthetase (Iso-C16:0) | 15 H+ + 10 NADPH + 5 Malonyl-acyl-carrierprotein- + Iso-C6:0 ACP → 5 H2O + 5 CO2 + 10 NADP + 5 ACP + Iso-C16:0 ACP | cytosol | 2.3.1.179, 2.3.1.41 | contig_4_15291_14071 | -
rxn13673_c0: b-ketoacyl synthetase (C17:0) | 18 H+ + 12 NADPH + 6 Malonyl-acyl-carrierprotein- + Fatty Acid (n-C5:0 ACP) → 6 H2O + 6 CO2 + 12 NADP + 6 ACP + heptadecanoyl-ACP (n-C17:0ACP) | cytosol | 2.3.1.179, 2.3.1.41 | contig_4_15291_14071 | -
rxn27984_c0: MALONYL-ACPDECARBOX-RXN | H+ + Malonyl-acyl-carrierprotein- → CO2 + Acetyl-ACP | cytosol | 2.3.1.179, 2.3.1.41 | contig_4_15291_14071 | -
rxn05347_c0: Acyl-[acyl-carrier-protein]:malonyl-[acyl-carrier-protein] C-acyltransferase (decarboxylating) | H+ + Malonyl-acyl-carrierprotein- + Acetyl-ACP → CO2 + Acetoacetyl-ACP + ACP | cytosol | 2.3.1.85, 2.3.1.86 | contig_1_38760_37165 or contig_2_708252_709670 or contig_2_866264_867715 or contig_3_343705_345117 or contig_4_751444_749849 or contig_4_15291_14071 or contig_4_19267_18299 | -

Genes: contig_1_38760_37165, contig_2_708252_709670, contig_2_866264_867715, contig_3_343705_345117, contig_4_751444_749849, contig_4_18265_17351, contig_4_1415080_1414658, contig_4_16378_15635, contig_4_15291_14071, contig_4_19267_18299